KBase model GCF_000265405.1: Methane metabolism
Organism: Belliella baltica DSM 15883
4 reactions and 7 genes.
The model file names no subsystems; reactions are grouped by the subsystem or pathway that their identifiers have in BiGG, VMH, KEGG or MetaCyc, so a group may be only a fragment of its pathway.

reaction | equation | compartment | EC | gene rule | PMID
(2R)-O-phospho-3-sulfolactate sulfo-lyase | Phosphoenolpyruvate + Sulfite -> (2R)-Phosphosulfolactate | cytosol | 4.4.1.19 | BELBA_RS04465 | -
ATP:D-fructose-6-phosphate 1-phosphotransferase | ATP + D-fructose-6-phosphate <-> ADP + H+ + D-fructose-1,6-bisphosphate | cytosol | 2.7.1.11 | BELBA_RS12810 and BELBA_RS16330 and BELBA_RS16495 | -
D-Fructose-1,6-bisphosphate 1-phosphohydrolase | H2O + D-fructose-1,6-bisphosphate -> Phosphate + D-fructose-6-phosphate | cytosol | 3.1.3.11 | BELBA_RS07860 | -
D-fructose-1,6-bisphosphate D-glyceraldehyde-3-phosphate-lyase (glycerone-phosphate-forming) | D-fructose-1,6-bisphosphate <-> Glycerone-phosphate + Glyceraldehyde3-phosphate | cytosol | 4.1.2.13 | BELBA_RS15940 and BELBA_RS16340 | -